pyrimidine deoxyribonucleotides biosynthesis from CTP in Turicimonas muris
Subsystem of YL45 (AGStecher/OMM12-Resource), a genome-scale metabolic model of Turicimonas muris. It holds 35 reactions and 9 genes.

1. ATP phosphohydrolase (protein-secreting) (rxn00062_c0), EC 7.1.2.2, 3.6.3.14
   H2O + ATP => Phosphate + H+ + ADP  (cytosol)
   Genes: (QQQ95688_1 and QQQ95690_1) or QQQ95675_1 or QQQ97765_1 or QQQ97980_1

2. ATP:2'-deoxy-5-hydroxymethylcytidine-5'-diphosphate phosphotransferase (rxn00107_c0), EC 2.7.4.6
   ATP + 2'-Deoxy-5-hydroxymethylcytidine-5'-diphosphate <=> ADP + 2'-Deoxy-5-hydroxymethylcytidine-5'-triphosphate  (cytosol)
   Genes: QQQ96172_1

3. ATP:UDP phosphotransferase (rxn00117_c0), EC 2.7.4.6
   ATP + UDP <=> ADP + UTP  (cytosol)
   Genes: QQQ96172_1

4. UTP phosphohydrolase (rxn00120_c0), EC 3.6.1.15
   H2O + UTP => Phosphate + H+ + UDP  (cytosol)

5. ATP:GDP phosphotransferase (rxn00237_c0), EC 2.7.4.6
   ATP + GDP <=> ADP + GTP  (cytosol)
   Genes: QQQ96172_1

6. GTP phosphohydrolase (vesicle-releasing) (rxn00241_c0), EC 3.6.1.15
   H2O + GTP => Phosphate + H+ + GDP  (cytosol)

7. Thiamin diphosphate phosphohydrolase (rxn00436_c0), EC 3.6.1.15
   H2O + TPP => Phosphate + 2 H+ + Thiamine phosphate  (cytosol)

8. ATP:dUMP phosphotransferase (rxn01517_c0), EC 2.7.4.12, 2.7.4.13, 2.7.4.9
   H+ + ATP + dUMP <=> ADP + dUDP  (cytosol)
   Genes: QQQ97022_1

9. ATP:dUDP phosphotransferase (rxn01678_c0), EC 2.7.4.6
   ATP + dUDP <=> ADP + dUTP  (cytosol)
   Genes: QQQ96172_1

10. dUTP nucleotidohydrolase (rxn01677_c0), EC 3.6.1.15
   H2O + dUTP => Phosphate + H+ + dUDP  (cytosol)

11. 5,10-Methylenetetrahydrofolate:dUMP C-methyltransferase (rxn01520_c0), EC 2.1.1.45
   5-10-Methylenetetrahydrofolate + dUMP => Dihydrofolate + dTMP  (cytosol)
   Genes: QQQ96960_1

12. ATP:dTMP phosphotransferase (rxn01513_c0), EC 2.7.4.12, 2.7.4.13, 2.7.4.9
   H+ + ATP + dTMP <=> ADP + dTDP  (cytosol)
   Genes: QQQ97022_1 or QQQ97331_1

13. ATP:dTDP phosphotransferase (rxn01512_c0), EC 2.7.4.6
   ATP + dTDP <=> ADP + TTP  (cytosol)
   Genes: QQQ96172_1

14. NUCLEOSIDE-TRIPHOSPHATASE-RXN (rxn38189_c0), EC 3.6.1.15
   H2O + TTP => Phosphate + H+ + dTDP  (cytosol)

15. TMDSf (rxn11007_c0), EC 2.1.1.45
   5-10-Methylenetetrahydrofolate + dUMP + FMNH2 <=> H+ + FMN + Tetrahydrofolate + dTMP  (cytosol)
   Genes: QQQ96960_1

16. nucleoside-triphosphatase (XTP) (rxn09012_c0), EC 3.6.1.15
   H2O + XTP => Phosphate + H+ + XDP  (cytosol)

17. ATP:nucleoside-diphosphate phosphotransferase (rxn00238_c0), EC 2.7.4.6
   ATP + NDP <=> ADP + NTP  (cytosol)
   Genes: QQQ96172_1

18. NTP phosphohydrolase (rxn01666_c0), EC 3.6.1.15
   H2O + NTP => Phosphate + H+ + NDP  (cytosol)

19. CTP phosphohydrolase (rxn00408_c0), EC 3.6.1.15
   H2O + CTP => Phosphate + H+ + CDP  (cytosol)

20. ATP:CDP phosphotransferase (rxn00409_c0), EC 2.7.4.6
   ATP + CDP <=> ADP + CTP  (cytosol)
   Genes: QQQ96172_1

21. 2'-Deoxycytidine diphosphate:oxidized-thioredoxin 2'-oxidoreductase (rxn06076_c0), EC 1.17.4.1
   CDP + trdrd => H2O + dCDP + trdox  (cytosol)

22. ATP:dCDP phosphotransferase (rxn01673_c0), EC 2.7.4.6
   ATP + dCDP <=> ADP + dCTP  (cytosol)
   Genes: QQQ96172_1

23. nucleoside triphosphate phosphohydrolase (rxn10584_c0), EC 3.6.1.15
   H2O + dCTP => Phosphate + H+ + dCDP  (cytosol)

24. 2'-Deoxyribonucleoside diphosphate:oxidized-thioredoxin 2'-oxidoreductase (rxn06641_c0), EC 1.17.4.1
   H2O + trdox + 2'-Deoxyribonucleoside diphosphate <=> trdrd + Ribonucleoside diphosphate  (cytosol)

25. 2'-Deoxyadenosine 5'-diphosphate:oxidized-thioredoxin 2'-oxidoreductase (rxn05231_c0), EC 1.17.4.1
   ADP + trdrd => H2O + dADP + trdox  (cytosol)

26. ATP:dADP phosphotransferase (rxn00839_c0), EC 2.7.4.6
   ATP + dADP <=> ADP + dATP  (cytosol)
   Genes: QQQ96172_1

27. nucleoside triphosphate phosphohydrolase (rxn10583_c0), EC 3.6.1.15
   H2O + dATP => Phosphate + H+ + dADP  (cytosol)

28. 2'-Deoxyguanosine 5'-diphosphate:oxidized-thioredoxin 2'-oxidoreductase (rxn05233_c0), EC 1.17.4.1
   GDP + trdrd => H2O + dGDP + trdox  (cytosol)

29. ATP:dGDP phosphotransferase (rxn01353_c0), EC 2.7.4.6
   ATP + dGDP <=> ADP + dGTP  (cytosol)
   Genes: QQQ96172_1

30. nucleoside triphosphate phosphohydrolase (rxn09516_c0), EC 3.6.1.15
   H2O + dGTP => Phosphate + H+ + dGDP  (cytosol)

31. 2'-Deoxyuridine 5'-diphosphate:oxidized-thioredoxin 2'-oxidoreductase (rxn06075_c0), EC 1.17.4.1
   UDP + trdrd => H2O + dUDP + trdox  (cytosol)

32. ITP phosphohydrolase (rxn00513_c0), EC 3.6.1.15
   H2O + ITP => Phosphate + H+ + IDP  (cytosol)

33. ATP:IDP phosphotransferase (rxn00515_c0), EC 2.7.4.6
   ATP + IDP <=> ADP + ITP  (cytosol)
   Genes: QQQ96172_1

34. ATP:dIDP phosphotransferase (rxn02517_c0), EC 2.7.4.6
   ATP + dIDP <=> ADP + dITP  (cytosol)
   Genes: QQQ96172_1

35. nucleoside-triphosphatase (dITP) (rxn09011_c0), EC 3.6.1.15
   H2O + dITP => Phosphate + H+ + dIDP  (cytosol)

Genes: QQQ95688_1, QQQ95690_1, QQQ95675_1, QQQ97765_1, QQQ97980_1, QQQ96172_1, QQQ97022_1, QQQ97331_1, QQQ96960_1